Histidine metabolism - Escherichia coli O17:K52:H18 UMN026 (ExPEC)
KEGG pathway eum00340
Organism: Escherichia coli O17:K52:H18 UMN026 (ExPEC) (Prokaryotes > Bacteria > Enterobacteria > Escherichia)
Projected from a reference pathway through KEGG orthologs, so not all of it need apply to this organism.
Class: Metabolism > Amino acid metabolism

Histidine biosynthesis, PRPP => histidine (module M00026, complete in this genome):
1) 5-Phospho-alpha-D-ribose 1-diphosphate <=> 1-(5-Phospho-D-ribosyl)-ATP. 1-(5-Phospho-D-ribosyl)-ATP + Diphosphate <=> ATP + 5-Phospho-alpha-D-ribose 1-diphosphate (R01071, EC 2.4.2.17). Catalysed by ATP phosphoribosyltransferase: hisG (ECUMN_2361).
2) 1-(5-Phospho-D-ribosyl)-ATP => Phosphoribosyl-AMP. 1-(5-Phospho-D-ribosyl)-ATP + H2O <=> Phosphoribosyl-AMP + Diphosphate (R04035, EC 3.6.1.31). Catalysed by phosphoribosyl-AMP cyclohydrolase / phosphoribosyl-ATP pyrophosphohydrolase: hisI (ECUMN_2368).
3) Phosphoribosyl-AMP => 5-(5-Phospho-D-ribosylaminoformimino)-1-(5-phosphoribosyl)-imidazole-4-carboxamide. Phosphoribosyl-AMP + H2O <=> 5-(5-Phospho-D-ribosylaminoformimino)-1-(5-phosphoribosyl)-imidazole-4-carboxamide (R04037, EC 3.5.4.19). Catalysed by phosphoribosyl-AMP cyclohydrolase / phosphoribosyl-ATP pyrophosphohydrolase: hisI.
4) 5-(5-Phospho-D-ribosylaminoformimino)-1-(5-phosphoribosyl)-imidazole-4-carboxamide <=> N-(5'-Phospho-D-1'-ribulosylformimino)-5-amino-1-(5''-phospho-D-ribosyl)-4-imidazolecarboxamide (R04640, EC 5.3.1.16). Catalysed by phosphoribosylformimino-5-aminoimidazole carboxamide ribotide isomerase: hisA (ECUMN_2366).
5) N-(5'-Phospho-D-1'-ribulosylformimino)-5-amino-1-(5''-phospho-D-ribosyl)-4-imidazolecarboxamide => D-erythro-1-(Imidazol-4-yl)glycerol 3-phosphate. N-(5'-Phospho-D-1'-ribulosylformimino)-5-amino-1-(5''-phospho-D-ribosyl)-4-imidazolecarboxamide + L-Glutamine <=> D-erythro-1-(Imidazol-4-yl)glycerol 3-phosphate + 1-(5'-Phosphoribosyl)-5-amino-4-imidazolecarboxamide + L-Glutamate (R04558, EC 4.3.2.10). Catalysed by imidazole glycerol-phosphate synthase subunit HisF: hisF (ECUMN_2367); imidazole glycerol-phosphate synthase subunit HisH: hisH (ECUMN_2365).
6) D-erythro-1-(Imidazol-4-yl)glycerol 3-phosphate => 3-(Imidazol-4-yl)-2-oxopropyl phosphate. D-erythro-1-(Imidazol-4-yl)glycerol 3-phosphate <=> 3-(Imidazol-4-yl)-2-oxopropyl phosphate + H2O (R03457, EC 4.2.1.19). Catalysed by imidazoleglycerol-phosphate dehydratase / histidinol-phosphatase: hisB (ECUMN_2364).
7) 3-(Imidazol-4-yl)-2-oxopropyl phosphate <=> L-Histidinol phosphate. L-Histidinol phosphate + 2-Oxoglutarate <=> 3-(Imidazol-4-yl)-2-oxopropyl phosphate + L-Glutamate (R03243, EC 2.6.1.9). Catalysed by histidinol-phosphate aminotransferase: hisC (ECUMN_2363).
8) L-Histidinol phosphate => L-Histidinol. L-Histidinol phosphate + H2O <=> L-Histidinol + Orthophosphate (R03013, EC 3.1.3.15). Catalysed by imidazoleglycerol-phosphate dehydratase / histidinol-phosphatase: hisB.
9) L-Histidinol => L-Histidinal. L-Histidinol + NAD+ <=> L-Histidinal + NADH + H+ (R03012, EC 1.1.1.23). Catalysed by histidinol dehydrogenase: hisD (ECUMN_2362).
10) L-Histidinal => L-Histidine. L-Histidinal + H2O + NAD+ <=> L-Histidine + NADH + H+ (R01163, EC 1.1.1.23). Catalysed by histidinol dehydrogenase: hisD.

Further reactions:
* L-Glutamate + L-Cysteine => gamma-L-Glutamyl-L-cysteine. ATP + L-Glutamate + L-Cysteine <=> ADP + Orthophosphate + gamma-L-Glutamyl-L-cysteine (R00894, EC 6.3.2.2). Catalysed by glutamate---cysteine ligase: gshA (ECUMN_3013).

Modules complete in this genome:
* Histidine biosynthesis, PRPP => histidine (M00026)
